bacterial bioluminescence in an organism or community that the file does not name
Subsystem of B22L (wtscott31/megasphaera-mjr8396c-gem), a genome-scale metabolic model of an organism or community that the file does not name. It holds 6 reactions and 1 gene.

- H2O + Dodecanoyl-ACP → H+ + ACP + ddca in the cytosol. Dodecanoyl-[acyl-carrier-protein] hydrolase (EC 3.1.2.21), encoded by NZ_CP007443_1_1437. KEGG R04014; MetaNetX MNXR108591.
- H2O + Decanoyl-ACP → H+ + ACP + Decanoate in the cytosol. fatty-acyl-ACP hydrolase (EC 3.1.2.14), no gene assigned. KEGG R08158; MetaNetX MNXR111735.
- H2O + Myristoyl-ACP → H+ + ACP + Myristic acid in the cytosol. fatty-acyl-ACP hydrolase (EC 3.1.2.14), no gene assigned. KEGG R08159; MetaNetX MNXR111736.
- H2O + Octanoyl-ACP → H+ + ACP + octanoate in the cytosol. fatty-acyl-ACP hydrolase (EC 3.1.2.14), no gene assigned. KEGG R08157; MetaNetX MNXR111734.
- H2O + Octadecanoyl-ACP → H+ + ACP + ocdca in the cytosol. fatty-acyl-ACP hydrolase (EC 3.1.2.14), no gene assigned.
- H2O + Stearoyl-[acyl-carrier protein] → H+ + ACP + ocdca in the cytosol. RXN-9548 (EC 3.1.2.14), no gene assigned.